Phenylalanine metabolism - Nostoc sp. UHCC 0870
KEGG pathway nosc00360
Organism: Nostoc sp. UHCC 0870 (Prokaryotes > Bacteria > Cyanobacteriota > Nostoc)
Derived from the reference map by orthology, which does not show that the pathway is active here.
Only part of this genome's gene assignments is listed here.
Class: Metabolism > Amino acid metabolism

Reactions:
  2-Phenylacetamide => Phenylacetic acid. 2-Phenylacetamide + H2O <=> Phenylacetic acid + Ammonia (R02540, EC 3.5.1.4). Catalysed by amidase: L6494_16365.
